Galactose metabolism in Lactiplantibacillus plantarum
Subsystem of Lactobacillus plantarum strain SRCM102022 (Tjmoutinho/Lactobacillus), a genome-scale metabolic model of Lactiplantibacillus plantarum. It holds 16 reactions and 22 genes.
The model file names no subsystems; reactions are grouped by the subsystem or pathway that their identifiers have in BiGG, VMH, KEGG or MetaCyc, so a group may be only a fragment of its pathway.

1. UDPglucose 4-epimerase, EC 5.1.3.2
   UDP-glucose <=> UDP-galactose  (cytosol)
   Genes: 1590_._481_._peg_._1038 or 1590_._481_._peg_._1842 or 1590_._481_._peg_._2966 or 1590_._481_._peg_._614

2. UDP-D-galactopyranose furanomutase, EC 5.4.99.9
   UDP-galactose <=> UDP-D-galacto-1,4-furanose  (cytosol)
   Genes: 1590_._481_._peg_._1054

3. UTP:alpha-D-galactose-1-phosphate uridylyltransferase, EC 2.7.7.10
   UTP + D-Galactose 1-phosphate <=> PPi + UDP-galactose  (cytosol)
   Genes: 1590_._481_._peg_._1534 or 1590_._481_._peg_._2965

4. D-Galactose 6-phosphate ketol-isomerase, EC 5.3.1.26
   6-Phospho-D-galactose <=> D-Tagatose 6-phosphate  (cytosol)
   Genes: 1590_._481_._peg_._3030

5. UTP:D-Tagatose 6-phosphate 1-phosphotransferase, EC 2.7.1.11
   UTP + D-Tagatose 6-phosphate <=> UDP + H+ + D-Tagatose 1,6-biphosphate  (cytosol)
   Genes: 1590_._481_._peg_._1143 or 1590_._481_._peg_._868

6. CTP:D-Tagatose 6-phosphate 1-phosphotransferase, EC 2.7.1.11
   CTP + D-Tagatose 6-phosphate <=> H+ + CDP + D-Tagatose 1,6-biphosphate  (cytosol)
   Genes: 1590_._481_._peg_._1143 or 1590_._481_._peg_._868

7. ATP:D-tagatose-6-phosphate 1-phosphotransferase, EC 2.7.1.11, 2.7.1.144, 2.7.1.56
   ATP + D-Tagatose 6-phosphate <=> ADP + H+ + D-Tagatose 1,6-biphosphate  (cytosol)
   Genes: 1590_._481_._peg_._1833 or 1590_._481_._peg_._1615 or (1590_._481_._peg_._1143 or 1590_._481_._peg_._868) or 1590_._481_._peg_._2967

8. ITP:D-Tagatose 6-phosphate 1-phosphotransferase, EC 2.7.1.11
   ITP + D-Tagatose 6-phosphate <=> H+ + IDP + D-Tagatose 1,6-biphosphate  (cytosol)
   Genes: 1590_._481_._peg_._1143 or 1590_._481_._peg_._868

9. Galactitol-1-phosphate:NAD oxidoreductase, EC 1.1.1.-, 1.1.1.251
   NAD + Galactitol 1-phosphate <=> NADH + H+ + D-Tagatose 6-phosphate  (cytosol)
   Genes: 1590_._481_._peg_._3022 or 1590_._481_._peg_._3022

10. a-galactosidase (stachyose), EC 3.2.1.22
   H2O + Stachyose => Galactose + Melitose  (cytosol)
   Genes: 1590_._481_._peg_._172 or 1590_._481_._peg_._2970

11. melibiose galactohydrolase, EC 3.2.1.22
   H2O + Melibiose <=> D-Glucose + Galactose  (cytosol)
   Genes: 1590_._481_._peg_._172 or 1590_._481_._peg_._2970

12. ATP:D-galactose 1-phosphotransferase, EC 2.7.1.6
   ATP + Galactose <=> ADP + H+ + D-Galactose 1-phosphate  (cytosol)
   Genes: 1590_._481_._peg_._2967

13. Raffinose galactohydrolase, EC 3.2.1.22
   H2O + Melitose => Sucrose + Galactose  (cytosol)
   Genes: 1590_._481_._peg_._172 or 1590_._481_._peg_._2970

14. sucrose glucohydrolase, EC 3.2.1.10, 3.2.1.20, 3.2.1.48
   H2O + Sucrose => D-Glucose + D-Fructose  (cytosol)
   Genes: (1590_._481_._peg_._161 or 1590_._481_._peg_._176 or 1590_._481_._peg_._179 or 1590_._481_._peg_._3097) or 1590_._481_._peg_._3101

15. 2-dehydro-3-deoxy-D-galactonate-6-phosphate D-glyceraldehyde-3-phosphate-lyase (pyruvate-forming), EC 4.1.2.21, 4.1.2.55
   2-Dehydro-3-deoxy-D-galactonate 6-phosphate <=> Pyruvate + Glyceraldehyde3-phosphate  (cytosol)
   Genes: 1590_._481_._peg_._2836

16. rxn03838, EC 3.2.1.22
   H2O + Manninotriose => Galactose + Melibiose  (cytosol)
   Genes: 1590_._481_._peg_._172 or 1590_._481_._peg_._2970